Published model iCA1273: Pyruvate metabolism
Organism: an organism that the file does not name
9 reactions and 36 genes.
The model file names no subsystems; reactions are grouped by the subsystem or pathway that their identifiers have in BiGG, VMH, KEGG or MetaCyc, so a group may be only a fragment of its pathway.

reaction | equation | compartment | EC | gene rule | PMID
ACKr: acetate kinase | Acetate + ATP <-> Acetyl phosphate + ADP | cytosol | 2.7.2.1, 2.7.2.15 | ECW_m3384 or ECW_m2485 or ECW_m2023 | -
PTAr: phosphotransacetylase | Acetyl CoA + Phosphate <-> Acetyl phosphate + CoA | cytosol | 2.3.1.8 | ECW_m2486 or ECW_m2677 | -
ACS: acetyl CoA synthetase | Acetate + ATP + CoA -> Acetyl CoA + AMP + Diphosphate | cytosol | 6.2.1.1 | ECW_m4435 | -
ACALD: acetaldehyde dehydrogenase acetylating | Acetaldehyde + CoA + NAD+ <-> Acetyl CoA + H+ + Nicotinamide adenine dinucleotide reduced | cytosol | 1.2.1.10 | ECW_m0429 or ECW_m1331 | -
ALCD2x: alcohol dehydrogenase ethanol | Ethanol + NAD+ <-> Acetaldehyde + H+ + Nicotinamide adenine dinucleotide reduced | cytosol | 1.1.1.1, 1.1.1.71 | ECW_m0434 or ECW_m1606 or ECW_m1331 | -
FHL: Formate hydrogen lyase | CO2 + H2 -> Formate + H+ | cytosol | - | (ECW_m4445 and (ECW_m2704 and ECW_m2705 and ECW_m2706 and ECW_m2707 and ECW_m2708 and ECW_m2709 and ECW_m2710 and ECW_m2711 and ECW_m2712 and ECW_m2713)) or (ECW_m4445 and (ECW_m2920 and ECW_m2921 and ECW_m2922 and ECW_m2923 and ECW_m2924 and ECW_m2925)) | - Closed in the default model.
LDH_D: D lactate dehydrogenase | D Lactate + NAD+ <-> H+ + Nicotinamide adenine dinucleotide reduced + Pyruvate | cytosol | 1.1.1.28 | ECW_m2335 or ECW_m1514 | -
PFL: pyruvate formate lyase | CoA + Pyruvate -> Acetyl CoA + Formate | cytosol | 2.3.1.54 | ((ECW_m1012 and ECW_m1013) and ECW_m2808) or (ECW_m1012 and ECW_m1013) or (ECW_m1012 and ECW_m3383) or (ECW_m4307 and ECW_m4308) | -
OAADC: oxaloacetate decarboxylase | H+ + Oxaloacetate -> CO2 + Pyruvate | cytosol | 1.1.1.38, 1.1.1.40, 4.1.1.3 | ECW_m2024 | -

Genes: ECW_m0429, ECW_m1331, ECW_m3384, ECW_m2485, ECW_m2023, ECW_m4435, ECW_m0434, ECW_m1606, ECW_m4445, ECW_m2704, ECW_m2705, ECW_m2706, ECW_m2707, ECW_m2708, ECW_m2709, ECW_m2710, ECW_m2711, ECW_m2712, ECW_m2713, ECW_m2920, ECW_m2921, ECW_m2922, ECW_m2923, ECW_m2924, ECW_m2925, ECW_m2335, ECW_m1514, ECW_m2024, ECW_m1012, ECW_m1013, ECW_m2808, ECW_m3383, ECW_m4307, ECW_m4308, ECW_m2486, ECW_m2677